One subsystem of E_rectale_ATCC33656 (cumbof/muODE), a genome-scale metabolic model of an organism or community that the file does not name: 21 reactions and 1 gene.

- CoA + 3-Oxoadipyl-CoA → Acetyl-CoA + Succinyl-CoA in the cytosol. Succinyl-CoA:acetyl-CoA C-acyltransferase (EC 2.3.1.16, 2.3.1.9), encoded by NC_012781_1_636. KEGG R00829; MetaNetX MNXR94967.
- 2 Acetyl-CoA ⇌ CoA + Acetoacetyl-CoA in the cytosol. Acetyl-CoA:acetyl-CoA C-acetyltransferase (EC 2.3.1.16, 2.3.1.9), encoded by NC_012781_1_636. KEGG R00238; MetaNetX MNXR95194.
- Acetyl-CoA + Propionyl-CoA ⇌ CoA + 2-Methylacetoacetyl-CoA in the cytosol. acetyl-CoA:propanoyl-CoA 2-C-acetyltransferase (EC 2.3.1.16, 2.3.1.9), encoded by NC_012781_1_636. KEGG R00927; MetaNetX MNXR95195.
- Acetyl-CoA + Butyryl-CoA ⇌ CoA + 3-Oxohexanoyl-CoA in the cytosol. butanoyl-CoA:acetyl-CoA C-butanoyltransferase (EC 2.3.1.16, 2.3.1.9), encoded by NC_012781_1_636. KEGG R01177; MetaNetX MNXR95196.
- Acetyl-CoA + Octanoyl-CoA ⇌ CoA + 3-Oxodecanoyl-CoA in the cytosol. Octanoyl-CoA:acetyl-CoA C-acyltransferase (EC 2.3.1.16, 2.3.1.9), encoded by NC_012781_1_636. KEGG R03778; MetaNetX MNXR95198.
- Acetyl-CoA + Myristoyl-CoA ⇌ CoA + 3-Oxopalmitoyl-CoA in the cytosol. myristoyl-CoA:acetylCoA C-myristoyltransferase (EC 2.3.1.16, 2.3.1.9), encoded by NC_012781_1_636. KEGG R03991; MetaNetX MNXR95203.
- Acetyl-CoA + Decanoyl-CoA ⇌ CoA + 3-Oxododecanoyl-CoA in the cytosol. Decanoyl-CoA:acetyl-CoA C-acyltransferase (EC 2.3.1.16, 2.3.1.9), encoded by NC_012781_1_636. KEGG R04742; MetaNetX MNXR95200.
- Acetyl-CoA + Hexanoyl-CoA ⇌ CoA + 3-Oxooctanoyl-CoA in the cytosol. Hexanoyl-CoA:acetyl-CoA C-acyltransferase (EC 2.3.1.16, 2.3.1.9), encoded by NC_012781_1_636. KEGG R04747; MetaNetX MNXR109092.
- CoA + Benzoyl acetyl-CoA ⇌ H+ + Acetyl-CoA + Benzoyl-CoA in the cytosol. rxn03796 (EC 2.3.1.16, 2.3.1.9), encoded by NC_012781_1_636. KEGG R05506; MetaNetX MNXR109642.
- Acetyl-CoA + Acyl-CoA ⇌ CoA + 3-Oxoacyl-CoA in the cytosol. Acyl-CoA:acetyl-CoA C-acyltransferase (EC 2.3.1.16, 2.3.1.9), encoded by NC_012781_1_636. KEGG R00391; MetaNetX MNXR100928.
- H+ + CO2 + Acetyl-CoA + 2 Reducedferredoxin ⇌ Pyruvate + CoA + 2 Oxidizedferredoxin in the cytosol. pyruvate ferredoxin oxidoreductase (EC 1.2.7.1), no gene assigned.
- Acetyl-CoA + Lauroyl-CoA ⇌ CoA + 3-Oxotetradecanoyl-CoA in the cytosol. Lauroyl-CoA:acetyl-CoA C-acyltransferase (EC 2.3.1.16, 2.3.1.9), encoded by NC_012781_1_636. KEGG R03858; MetaNetX MNXR95201.
- Acetyl-CoA + OPC6-CoA ⇌ CoA + 3-Oxo-OPC8-CoA in the cytosol. rxn07681 (EC 2.3.1.16, 2.3.1.9), encoded by NC_012781_1_636. KEGG R07891; MetaNetX MNXR111474.
- Acetyl-CoA + OPC4-CoA ⇌ CoA + 3-Oxo-OPC6-CoA in the cytosol. rxn07685 (EC 2.3.1.16, 2.3.1.9), encoded by NC_012781_1_636. KEGG R07895; MetaNetX MNXR111478.
- Acetyl-CoA + (+)-7-Isojasmonic acid CoA ⇌ CoA + 3-Oxo-OPC4-CoA in the cytosol. rxn07689 (EC 2.3.1.16, 2.3.1.9), encoded by NC_012781_1_636. KEGG R07899; MetaNetX MNXR111482.
- Acetyl-CoA + (4Z,7Z,10Z,13Z,16Z,19Z)-Docosahexaenoyl-CoA ⇌ CoA + (6Z,9Z,12Z,15Z,18Z,21Z)-3-Oxotetracosahexa-6,9,12,15,18,21-enoyl-CoA in the cytosol. rxn07727 (EC 2.3.1.16, 2.3.1.9), encoded by NC_012781_1_636. KEGG R07937; MetaNetX MNXR111520.
- Acetyl-CoA + (4Z,7Z,10Z,13Z,16Z)-Docosapentaenoyl-CoA ⇌ CoA + (6Z,9Z,12Z,15Z,18Z)-3-Oxotetracosapenta-6,9,12,15,18-enoyl-CoA in the cytosol. rxn07743 (EC 2.3.1.16, 2.3.1.9), encoded by NC_012781_1_636. KEGG R07953; MetaNetX MNXR111536.
- CoA + 7-Methyl-3-oxo-6-octenoyl-CoA ⇌ Acetyl-CoA + 5-Methylhex-4-enoyl-CoA in the cytosol. 7-methyl-3-oxo-6-octenoyl-CoA:acetyl-CoA C-acyltransferase (EC 2.3.1.16, 2.3.1.9), encoded by NC_012781_1_636. KEGG R08091; MetaNetX MNXR111670.
- CoA + 5-Methyl-3-oxo-4-hexenoyl-CoA ⇌ H+ + Acetyl-CoA + Dimethylacryloyl-CoA in the cytosol. 3-methylcrotonyl-CoA:acetyl-CoA C-acyltransferase (EC 2.3.1.16, 2.3.1.9), encoded by NC_012781_1_636. KEGG R08095; MetaNetX MNXR111674.
- CoA + 3alpha,7alpha-Dihydroxy-5beta-24-oxocholestanoyl-CoA → Propionyl-CoA + Chenodeoxyglycocholoyl-CoA in the cytosol. acetyl-CoA C-acyltransferase, putative / 3-ketoacyl-CoA thiolase, putative (EC 2.3.1.16, 2.3.1.9), encoded by NC_012781_1_636.
- CoA + 3-Oxostearoyl-CoA → H+ + Acetyl-CoA + Palmitoyl-CoA in the cytosol. 3-ketoacyl-CoA thiolase (EC 2.3.1.16, 2.3.1.9), encoded by NC_012781_1_636.

Subsystem: isopropanol biosynthesis (engineered)